Cardiolipin Biosynthesis CL(10:0/14:0/i-14:0/17:0) (SMP0177659)

Organism: Homo sapiens
Category: Metabolite Pathway / Metabolic

Description:
Cardiolipin (CL) is an important component of the inner mitochondrial membrane where it constitutes about 20% of the total lipid composition. It is essential for the optimal function of numerous enzymes that are involved in mitochondrial energy metabolism (Wikipedia). Cardiolipin biosynthesis occurs mainly in the mitochondria, but there also exists an alternative synthesis route for CDP-diacylglycerol that takes place in the endoplasmic reticulum. This second route may supplement this pathway. All membrane-localized enzymes are coloured dark green in the image. First, dihydroxyacetone phosphate (or glycerone phosphate) from glycolysis is used by the cytosolic enzyme glycerol-3-phosphate dehydrogenase [NAD(+)] to synthesize sn-glycerol 3-phosphate. Second, the mitochondrial outer membrane enzyme glycerol-3-phosphate acyltransferase esterifies an acyl-group to the sn-1 position of sn-glycerol 3-phosphate to form 1-acyl-sn-glycerol 3-phosphate (lysophosphatidic acid or LPA). Third, the enzyme 1-acyl-sn-glycerol-3-phosphate acyltransferase converts LPA into phosphatidic acid (PA or 1,2-diacyl-sn-glycerol 3-phosphate) by esterifying an acyl-group to the sn-2 position of the glycerol backbone. PA is then transferred to the inner mitochondrial membrane to continue cardiolipin synthesis. Fourth, magnesium-dependent phosphatidate cytidylyltransferase catalyzes the conversion of PA into CDP-diacylglycerol. Fifth, CDP-diacylglycerol--glycerol-3-phosphate 3-phosphatidyltransferase synthesizes phosphatidylglycerophosphate (PGP). Sixth, phosphatidylglycerophosphatase and protein-tyrosine phosphatase dephosphorylates PGP to form phosphatidylglycerol (PG). Last, cardiolipin synthase catalyzes the synthesis of cardiolipin by transferring a phosphatidyl group from a second CDP-diacylglycerol to PG. It requires a divalent metal cation cofactor.

Reactions among these elements:
1. Dihydroxyacetone phosphate + NADH => Glycerol 3-phosphate + NAD; enzyme: Glycerol-3-phosphate dehydrogenase [NAD(+)], cytoplasmic (GPD1)
2. Decanoyl-CoA + Glycerol 3-phosphate => Coenzyme A + LysoPA(10:0/0:0); enzyme: Glycerol-3-phosphate acyltransferase (GPAM), glycerol-3-phosphate acyltransferase
3. LysoPA(10:0/0:0) + Tetradecanoyl-CoA  => Coenzyme A + PA(10:0/14:0); enzyme: 1-Acyl-sn-glycerol-3-phosphate acyltransferase epsilon

Proteins:
Glycerol-3-phosphate dehydrogenase [NAD(+)], cytoplasmic (GPD1, P21695); 1-Acyl-sn-glycerol-3-phosphate acyltransferase epsilon (AGPAT5, Q9NUQ2); Phosphatidate cytidylyltransferase 2 (CDS2, O95674); CDP-diacylglycerol--glycerol-3-phosphate 3-phosphatidyltransferase, mitochondrial (PGS1, Q32NB8); Phosphatidylglycerophosphatase and protein-tyrosine phosphatase 1 (PTPMT1, Q8WUK0); Cardiolipin synthase (CRLS1, Q9UJA2); Glycerol-3-phosphate acyltransferase

Genes in the diagram:
GPAM

Metabolites:
CDP-DG(10:0/14:0); Coenzyme A; Cytidine monophosphate; Cytidine triphosphate; Decanoyl-CoA; Dihydroxyacetone phosphate; Glycerol 3-phosphate; Hydrogen Ion; LysoPA(10:0/0:0); NAD; NADH; PA(10:0/14:0); PG(16:0/16:0); PGP(10:0/14:0); Phosphate; Pyrophosphate; Tetradecanoyl-CoA ; Water

References:
PMID 16678169, PMID 21173190, PMID 22409430, PMID 18238778, PMID 16460752, PMID 24549054, PMID 7772607, PMID 14702039, PMID 17974005